One subsystem of nanno_CCMP537_no_underscores (svooss/iSO1949_N_oceanica-GEM), a genome-scale metabolic model of an organism or community that the file does not name: 4 reactions and 2 genes.

reaction | equation | compartment | EC | gene rule | PMID
palmitoyl-CoA:retinol O-acyltransferase (cis-retinol) | Palmitoyl-CoA (n-C16:0CoA) + 11-cis-Retinol => CoA + 11-cis-Retinyl palmitate | cytoplasm | 2.3.1.76 | evm.model.NODE_4076_length_2485_cov_29.653521.1 | -
acetyl-CoA:retinol O-acyltransferase | Acetyl-CoA + all-trans-Retinol => CoA + all-trans-Retinyl acetate | cytoplasm | - | evm.model.NODE_4076_length_2485_cov_29.653521.1 | -
retinol saturase | H+ + NADPH + all-trans-Retinol => NADP+ + all-trans-13,14-Dihydroretinol | cytoplasm | - | NSV4U002967.m.19232 | -
palmitoyl-CoA:retinol O-acyltransferase (trans-retinol) | Palmitoyl-CoA (n-C16:0CoA) + all-trans-Retinol => CoA + all-trans-Retinyl palmitate | cytoplasm | 2.3.1.76 | evm.model.NODE_4076_length_2485_cov_29.653521.1 | -

Genes: evm.model.NODE_4076_length_2485_cov_29.653521.1, NSV4U002967.m.19232

Subsystem: Retinol metabolism